A KEGG organism pathway
Organism: Streptococcus pneumoniae INV104 (serotype 1) (Prokaryotes > Bacteria > Bacilli > Streptococcus)
Genes are placed on KEGG's reference pathway by orthology. The organism may not use every step.

## Reactions
  Choline => Choline phosphate. ATP + Choline <=> ADP + Choline phosphate (R01021, EC 2.7.1.32). Catalysed by choline kinase: INV104_10910.
  Choline phosphate => CDP-choline. CTP + Choline phosphate <=> Diphosphate + CDP-choline (R01890, EC 2.7.7.15). Catalysed by choline-phosphate cytidylyltransferase: licC (INV104_10890).
  CDP-choline + (FucNAc4N)1 (GalNAc)2 (Glc)1 (Rib-ol)1 (P)1 (PP-Und)1 => (Cho)1 (FucNAc4N)1 (GalNAc)2 (Glc)1 (Rib-ol)1 (P)2 (PP-Und)1. CDP-choline + G13199 <=> CMP + G13200 (R12821, EC 2.7.8.-). Catalysed by lipopolysaccharide cholinephosphotransferase: INV104_10950.
  (Cho)1 (FucNAc4N)1 (GalNAc)2 (Glc)1 (Rib-ol)1 (P)2 (PP-Und)1 + CDP-choline => (Cho)2 (FucNAc4N)1 (GalNAc)2 (Glc)1 (Rib-ol)1 (P)3 (PP-Und)1. CDP-choline + G13200 <=> CMP + G13201 (R12822, EC 2.7.8.-). Catalysed by teichoic acid cholinephosphotransferase: INV104_10960.
  (Cho)2 (FucNAc4N)1 (GalNAc)2 (Glc)1 (Rib-ol)1 (P)3 (PP-Und)1 => (Cho)4 (FucNAc4N)2 (GalNAc)4 (Glc)2 (Rib-ol)2 (*)1 (P)6 (PP-Und)1. n G13201 <=> (n-1) di-trans,poly-cis-Undecaprenyl diphosphate + G13202 (R12823, EC 2.4.1.-). Catalysed by teichoic acid polymerase: INV104_11600.
  alpha-Glc-DAG + (Cho)4 (FucNAc4N)2 (GalNAc)4 (Glc)2 (Rib-ol)2 (*)1 (P)6 (PP-Und)1 => (Cho)4 (DAG)1 (FucNAc4N)2 (GalNAc)4 (Glc)3 (Rib-ol)2 (*)1 (P)6. G13202 + alpha-Glc-DAG <=> G13203 + di-trans,poly-cis-Undecaprenyl diphosphate (R12905). Catalysed by lipoteichoic acid ligase: INV104_16320.
  di-trans,poly-cis-Undecaprenyl diphosphate => di-trans,poly-cis-Undecaprenyl phosphate. di-trans,poly-cis-Undecaprenyl diphosphate + H2O <=> di-trans,poly-cis-Undecaprenyl phosphate + Orthophosphate (R05627, EC 3.6.1.27). Catalysed by undecaprenyl-diphosphatase: bacA (INV104_03940); undecaprenyl-diphosphatase: INV104_04130.
  D-Alanine + (DAG)1 (Glc)2 (GlcNAc)1 (Gro)2 (*)1 (P)2 => (Ala)1 (DAG)1 (Glc)2 (GlcNAc)1 (Gro)2 (*)1 (P)2. ATP + D-Alanine + G13185 <=> AMP + Diphosphate + G13186 (R12812, EC 6.1.1.13). Catalysed by D-alanine--poly(phosphoribitol) ligase subunit 1: dltA (INV104_18800); membrane protein involved in D-alanine export: dltB (INV104_18790); D-alanine transfer protein: dltD (INV104_18770); D-alanine--poly(phosphoribitol) ligase subunit 2: dltC (INV104_18780).
  D-Alanine + (DAG)1 (Gal)2 (Glc)1 (Gro)2 (*)1 (P)2 => (Ala)1 (DAG)1 (Gal)2 (Glc)1 (Gro)2 (*)1 (P)2. ATP + D-Alanine + G13192 <=> AMP + Diphosphate + G13193 (R12904, EC 6.1.1.13). Catalysed by D-alanine--poly(phosphoribitol) ligase subunit 1: dltA; membrane protein involved in D-alanine export: dltB; D-alanine transfer protein: dltD; D-alanine--poly(phosphoribitol) ligase subunit 2: dltC.
  di-trans,poly-cis-Undecaprenyl phosphate + UDP-AATGal => (FucNAc4N)1 (PP-Und)1. UDP-AATGal + di-trans,poly-cis-Undecaprenyl phosphate <=> G13195 + UMP (R12816, EC 2.7.8.-). Catalysed by AATGal transferase: INV104_15780.
  UDP-D-glucose + (FucNAc4N)1 (PP-Und)1 => (FucNAc4N)1 (Glc)1 (PP-Und)1. UDP-D-glucose + G13195 <=> UDP + G13196 (R12817, EC 2.4.1.-). Catalysed by teichoic acid beta-1,3-glucosyltransferase: INV104_00810.
  CDP-ribitol + (FucNAc4N)1 (Glc)1 (PP-Und)1 => (FucNAc4N)1 (Glc)1 (Rib-ol)1 (P)1 (PP-Und)1. CDP-ribitol + G13196 <=> CMP + G13197 (R12818). Catalysed by teichoic acid ribitol-phosphate transferase: INV104_11630.
  UDP-N-acetyl-D-galactosamine + (FucNAc4N)1 (Glc)1 (Rib-ol)1 (P)1 (PP-Und)1 => (FucNAc4N)1 (GalNAc)1 (Glc)1 (Rib-ol)1 (P)1 (PP-Und)1. UDP-N-acetyl-D-galactosamine + G13197 <=> UDP + G13198 (R12819, EC 2.4.1.-). Catalysed by teichoic acid N-acetylgalactosaminyltransferase: INV104_11610.
  UDP-N-acetyl-D-galactosamine + (FucNAc4N)1 (GalNAc)1 (Glc)1 (Rib-ol)1 (P)1 (PP-Und)1 => (FucNAc4N)1 (GalNAc)2 (Glc)1 (Rib-ol)1 (P)1 (PP-Und)1. UDP-N-acetyl-D-galactosamine + G13198 <=> UDP + G13199 (R12820, EC 2.4.1.-). Catalysed by teichoic acid N-acetylgalactosaminyltransferase: INV104_11620.
  PolyGroP-WTA + UDP-D-glucose => alpha-Glycosylated WTA. n UDP-D-glucose + PolyGroP-WTA <=> n UDP + alpha-Glycosylated WTA (R12862, EC 2.4.1.52). Catalysed by poly(glycerol-phosphate) alpha-glucosyltransferase: INV104_15020.
  D-Alanine + alpha-Glycosylated WTA => (Ala)1 (Glc)1 (GlcNAc)1 (Gro)2 (ManNAc)1 (*)1 (P)2 (PP-Und)1. ATP + D-Alanine + alpha-Glycosylated WTA <=> AMP + Diphosphate + G13180 (R12863, EC 6.1.1.13). Catalysed by D-alanine--poly(phosphoribitol) ligase subunit 1: dltA; membrane protein involved in D-alanine export: dltB; D-alanine transfer protein: dltD; D-alanine--poly(phosphoribitol) ligase subunit 2: dltC.
  D-Alanine + beta-Glycosylated WTA => (Ala)1 (Glc)1 (GlcNAc)1 (Gro)1 (ManNAc)1 (Rib-ol)2 (*)1 (P)3 (PP-Und)1. ATP + D-Alanine + beta-Glycosylated WTA <=> AMP + Diphosphate + G13171 (R12867, EC 6.1.1.13). Catalysed by D-alanine--poly(phosphoribitol) ligase subunit 1: dltA; membrane protein involved in D-alanine export: dltB; D-alanine transfer protein: dltD; D-alanine--poly(phosphoribitol) ligase subunit 2: dltC.
  D-Alanine + alpha-O-GlcNAcylated WTA => (Ala)1 (GlcNAc)2 (Gro)2 (ManNAc)1 (Rib-ol)1 (*)1 (P)3 (PP-Und)1. ATP + D-Alanine + alpha-O-GlcNAcylated WTA <=> AMP + Diphosphate + G13175 (R12871, EC 6.1.1.13). Catalysed by D-alanine--poly(phosphoribitol) ligase subunit 1: dltA; membrane protein involved in D-alanine export: dltB; D-alanine transfer protein: dltD; D-alanine--poly(phosphoribitol) ligase subunit 2: dltC.
  D-Alanine + beta-O-GlcNAcylated WTA => (Ala)1 (GlcNAc)2 (Gro)2 (ManNAc)1 (Rib-ol)1 (*)1 (P)3 (PP-Und)1. ATP + D-Alanine + beta-O-GlcNAcylated WTA <=> AMP + Diphosphate + G13177 (R12873, EC 6.1.1.13). Catalysed by D-alanine--poly(phosphoribitol) ligase subunit 1: dltA; membrane protein involved in D-alanine export: dltB; D-alanine transfer protein: dltD; D-alanine--poly(phosphoribitol) ligase subunit 2: dltC.
  D-Alanine + (GlcNAc)2 (Gro)2 (ManNAc)1 (Rib-ol)1 (*)1 (P)3 (PP-Und)1 => (Ala)1 (GlcNAc)2 (Gro)2 (ManNAc)1 (Rib-ol)1 (*)1 (P)3 (PP-Und)1. ATP + D-Alanine + G13178 <=> AMP + Diphosphate + G13179 (R12875, EC 6.1.1.13). Catalysed by D-alanine--poly(phosphoribitol) ligase subunit 1: dltA; membrane protein involved in D-alanine export: dltB; D-alanine transfer protein: dltD; D-alanine--poly(phosphoribitol) ligase subunit 2: dltC.
  UDP-N-acetyl-alpha-D-glucosamine => UDP-2-acetamido-4-dehydro-2,6-dideoxyglucose. UDP-N-acetyl-alpha-D-glucosamine <=> UDP-2-acetamido-4-dehydro-2,6-dideoxyglucose + H2O (R10266, EC 4.2.1.135). Catalysed by UDP-N-acetylglucosamine 4,6-dehydratase: INV104_00820.
  UDP-2-acetamido-4-dehydro-2,6-dideoxyglucose => UDP-AATGal. UDP-2-acetamido-4-dehydro-2,6-dideoxyglucose + L-Glutamate <=> UDP-AATGal + 2-Oxoglutarate (R12906, EC 2.6.1.-). Catalysed by UDP-4-amino-4,6-dideoxy-N-acetyl-beta-L-altrosamine / UDP-2-acetamido-4-dehydro-2,6-dideoxyglucose transaminase: INV104_15770.
  UDP-D-glucose + 1,2-Diacyl-sn-glycerol => alpha-Glc-DAG. UDP-D-glucose + 1,2-Diacyl-sn-glycerol <=> UDP + alpha-Glc-DAG (R12902, EC 2.4.1.337). Catalysed by 1,2-diacylglycerol 3-alpha-glucosyltransferase: INV104_09300.
  UDP-D-galactose + alpha-Glc-DAG => GalGlc-DAG. UDP-D-galactose + alpha-Glc-DAG <=> UDP + GalGlc-DAG (R12903, EC 2.4.1.-). Catalysed by 1,2-diacylglycerol-3-alpha-glucose alpha-1,2-galactosyltransferase: INV104_09290.

## Other genes on the map
  INV104_11640: cell envelope-related transcriptional attenuator domain protein [K01005; EC 2.7.8.-]
  INV104_16740: LytR family regulatory protein [K01005; EC 2.7.8.-]

The pathway described above: Teichoic acid biosynthesis - Streptococcus pneumoniae INV104 (serotype 1)
KEGG pathway sni00552
Class: Metabolism > Glycan biosynthesis and metabolism
